B22L (wtscott31/megasphaera-mjr8396c-gem): palmitoleate biosynthesis II (plants and bacteria)
Organism: an organism or community that the file does not name
6 reactions and 1 gene.

1. Dodecanoyl-[acyl-carrier-protein] hydrolase, EC 3.1.2.21
   H2O + Dodecanoyl-ACP -> H+ + ACP + ddca  (cytosol)
   Genes: NZ_CP007443_1_1437
   KEGG R04014; MetaNetX MNXR108591

2. fatty-acyl-ACP hydrolase, EC 3.1.2.14
   H2O + Decanoyl-ACP -> H+ + ACP + Decanoate  (cytosol)
   KEGG R08158; MetaNetX MNXR111735

3. fatty-acyl-ACP hydrolase, EC 3.1.2.14
   H2O + Myristoyl-ACP -> H+ + ACP + Myristic acid  (cytosol)
   KEGG R08159; MetaNetX MNXR111736

4. fatty-acyl-ACP hydrolase, EC 3.1.2.14
   H2O + Octanoyl-ACP -> H+ + ACP + octanoate  (cytosol)
   KEGG R08157; MetaNetX MNXR111734

5. fatty-acyl-ACP hydrolase, EC 3.1.2.14
   H2O + Octadecanoyl-ACP -> H+ + ACP + ocdca  (cytosol)

6. RXN-9548, EC 3.1.2.14
   H2O + Stearoyl-[acyl-carrier protein] -> H+ + ACP + ocdca  (cytosol)